One subsystem of SRR9275414.asm1 (Gibbons-Lab/2021_microbiome_course_data), a genome-scale metabolic model of an organism or community that the file does not name: 7 reactions and 6 genes.
The model file names no subsystems; reactions are grouped by the subsystem or pathway that their identifiers have in BiGG, VMH, KEGG or MetaCyc, so a group may be only a fragment of its pathway.

1. Adenylate kinase (d form)
   DAMP + DATP ⇌ 2 DADP  (cytosol)
   Genes: k79_1168_242

2. 3'-Phospho-5'-adenylyl sulfate 3'-phosphohydrolase, EC 3.1.3.7
   H2O + 3'-Phosphoadenylyl sulfate → Adenosine 5'-phosphosulfate + Phosphate  (cytosol)
   Genes: k79_682_8

3. Adenylate kinase
   CMP + CTP ⇌ 2 CDP  (cytosol)
   Genes: k79_1168_242

4. Adenylate kinase
   CTP + DCMP ⇌ CDP + DCDP  (cytosol)
   Genes: k79_1168_242

5. Nucleoside-diphosphatase (dUDP), EC 3.6.1.23
   DUDP + H2O → DUMP + H+ + Phosphate  (cytosol)
   Genes: k79_946_17

6. Nucleoside-diphosphate kinase (ATP dIDP), EC 2.7.4.6
   ATP + DIDP; 2'-deoxyinosine-5'-diphosphate(3-) ⇌ ADP + DITP(4-)  (cytosol)
   Genes: k79_1168_242

7. Sulfate adenylyltransferase, EC 2.7.7.4
   ATP + H+ + Sulfate → Adenosine 5'-phosphosulfate + Diphosphate  (cytosol)
   Genes: k79_682_6 or (k79_682_4 and k79_682_5)

Subsystem: Nucleotides